nad and nadp biosynthesis in an organism or community that the file does not name
Subsystem of iSR432 (desmondlun/MOST), a genome-scale metabolic model of an organism or community that the file does not name. It holds 8 reactions.

1. NADkinase (NADK), EC 2.7.1.23
   ATP C10H12N5O13P3 + NAD+ -> ADP C10H12N5O10P2 + H+ + NADP+  (cytosol)

2. L-aspartateoxidase (ASPO5), EC 1.4.3.16
   asp-L + Fumarate -> Iminoaspartate + Succinate  (cytosol)

3. quinolinatesynthase (QULNS), EC 4.1.99.-
   Dihydroxyacetone phosphate + Iminoaspartate -> H+ + 2 H2O + Phosphate + Quinolinate  (cytosol)

4. nicotinate-nucleotidediphosphorylase(carboxylating) (NNDPR), EC 2.4.2.19
   2 H+ + 5-Phospho-alpha-D-ribose 1-diphosphate + Quinolinate -> CO2 + Nicotinate D-ribonucleotide + Diphosphate  (cytosol)

5. nicotinate-nucleotideadenylyltransferase (NNATr), EC 2.7.7.18
   ATP C10H12N5O13P3 + H+ + Nicotinate D-ribonucleotide <-> Deamino-NAD+ + Diphosphate  (cytosol)

6. NADsynthase(nh3) (NADS1), EC 6.3.1.5
   ATP C10H12N5O13P3 + Deamino-NAD+ + Ammonium -> AMP C10H12N5O7P + H+ + NAD+ + Diphosphate  (cytosol)

7. nicotinamidase (NNAM), EC 3.5.1.19
   H2O + Nicotinamide -> Nicotinate + Ammonium  (cytosol)

8. NAPRTase (NAPRT), EC 2.4.2.11
   H+ + Nicotinate + 5-Phospho-alpha-D-ribose 1-diphosphate -> Nicotinate D-ribonucleotide + Diphosphate  (cytosol)